One subsystem of 400673.7 (emmamglass/PATHGENN), a genome-scale metabolic model of Legionella pneumophila str. Corby: 11 reactions and 15 genes.
The model file names no subsystems; reactions are grouped by the subsystem or pathway that their identifiers have in BiGG, VMH, KEGG or MetaCyc, so a group may be only a fragment of its pathway.
Identifiers like lpc:LPC_3137 are KEGG genes, often of other species, which seem to stand in for this genome's matching genes.

1. Indole Acetamide Hydrolase, EC 3.5.1.4
   Indole-3-acetamide + H2O → Indoleacetate + NH3  (cytosol)
   Genes: lpc:LPC_3137 or vei:Veis_0353 or lpc:LPC_1824 or lagg:B0E33_10030

2. 3-Indoleacetonitrile aminohydrolase, EC 3.5.5.1
   3-Indoleacetonitrile + 2 H2O ⇌ NH3 + Indoleacetate  (cytosol)
   Genes: dar:Daro_3329

3. Indole-3-acetaldehyde:NAD+ oxidoreductase, EC 1.2.1.3
   Indoleacetaldehyde + H2O + NAD ⇌ NADH + 2 H+ + Indoleacetate  (cytosol)
   Genes: bxe:Bxe_A0172 or lpf:lpl1304

4. 5-Hydroxyindoleacetaldehyde:NAD+ oxidoreductase, EC 1.2.1.3
   5-Hydroxyindoleacetaldehyde + H2O + NAD ⇌ 5-Hydroxyindoleacetate + NADH + 2 H+  (cytosol)
   Genes: bxe:Bxe_A0172 or lpf:lpl1304

5. Hydorogen-peroxide:hydrogen-peroxide oxidoreductase, EC 1.11.1.21, 1.11.1.6
   2 3-Hydroxyanthranilate + 4 O2 → 2 O2- + Cinnavalininate + 2 H2O2 + 2 H+  (cytosol)
   Genes: lpc:LPC_0271 or lpc:LPC_2090 or rsa:RSal33209_0845

6. 2-Oxoadipate Dehydrogenase Complex, EC 1.2.4.2, 1.8.1.4, 2.3.1.61
   NAD + CoA + 2-Oxoadipate ⇌ NADH + CO2 + Glutaryl-CoA  (cytosol)
   Genes: lpc:LPC_2770

7. Arylformamidase, EC 3.5.1.9
   N-Formylkynurenine + H2O ⇌ Formate + H+ + L-Kynurenine  (cytosol)
   Genes: gfe:Gferi_13145 or nbv:T478_1476

8. Aryl-formylamine amidohydrolase, EC 3.5.1.9
   5-Hydroxy-N-formylkynurenine + H2O ⇌ 5-Hydroxykynurenine + Formate + H+  (cytosol)
   Genes: gfe:Gferi_13145 or nbv:T478_1476

9. N-Formylanthranilate amidohydrolase, EC 3.5.1.9
   Formylanthranilate + H2O ⇌ Formate + H+ + Anthranilate  (cytosol)
   Genes: gfe:Gferi_13145 or nbv:T478_1476

10. L-Kynurenine,NADPH:oxygen oxidoreductase (3-hydroxylating), EC 1.14.13.9
   L-Kynurenine + NADPH + O2 + H+ → 3-Hydroxy-L-kynurenine + H2O + NADP  (cytosol)
   Genes: lpc:LPC_2401

11. 2-Aminomuconate Aminohydrolase, EC 3.5.99.5
   o-Aminomuconate + H2O → 4-Oxalocrotonate + NH3  (cytosol)
   Genes: xba:C7S18_00565

Subsystem: Tryptophan metabolism